iCV675 (Cecilio8422/iHol_GSMM): Arginine and Proline Metabolism
Organism: an organism or community that the file does not name
25 reactions and 25 genes.

1. succinate-semialdehyde dehydrogenase (NADP), EC 1.2.1.16
   H2O + NADP+ + Succinic semialdehyde => 2 H+ + NADPH + Succinate  (boundary)
   Genes: RBRH_00291 or RBRH_02259

2. aminopropylcadaverine synthase, EC 2.5.1.16
   1,5-Diaminopentane + S-Adenosylmethioninamine => 5-Methylthioadenosine + H+ + N-3-aminopropyl-1,5-diaminopentane  (boundary)
   Genes: RBRH_03188

3. methylthioadenosine nucleosidase, EC 3.2.2.16
   5-Methylthioadenosine + H2O => 5-Methylthio-D-ribose + Adenine  (boundary)
   Genes: RBRH_02988

4. acetylornithine transaminase, EC 2.6.1.11
   N2-Acetyl-L-ornithine + 2-Oxoglutarate <=> N-Acetyl-L-glutamate 5-semialdehyde + L-Glutamate  (boundary)
   Genes: RBRH_00911

5. N-acetyl-g-glutamyl-phosphate reductase, EC 1.2.1.38
   N-Acetyl-L-glutamate 5-semialdehyde + NADP+ + Phosphate <=> N-Acetyl-L-glutamyl 5-phosphate + H+ + NADPH  (boundary)
   Genes: RBRH_00370 or RBRH_03438

6. N-acetylornithine deacetylase
   N-Acetyl-L-glutamate 5-semialdehyde + H2O => Acetate + L-Glutamate 5-semialdehyde  (boundary)
   Genes: RBRH_03397

7. L-glutamate 5-semialdehyde dehydratase (spontaneous)
   L-Glutamate 5-semialdehyde => 1-Pyrroline-5-carboxylate + H2O + H+  (boundary)
   Genes: none (spontaneous)

8. 1-pyrroline-5-carboxylate dehydrogenase, EC 1.5.1.12
   1-Pyrroline-5-carboxylate + 2 H2O + NAD+ => L-Glutamate + H+ + NADH  (boundary)
   Genes: RBRH_00839

9. N-acetylglutamate synthase, EC 2.3.1.1
   Acetyl-CoA + L-Glutamate => N-Acetyl-L-glutamate + CoA + H+  (boundary)
   Genes: RBRH_00328 or RBRH_03246

10. acetylglutamate kinase, EC 2.7.2.8
   N-Acetyl-L-glutamate + ATP => N-Acetyl-L-glutamyl 5-phosphate + ADP  (boundary)
   Genes: RBRH_00991

11. glutamate 5-kinase, EC 2.7.2.11
   ATP + L-Glutamate => ADP + L-Glutamate 5-phosphate  (boundary)
   Genes: RBRH_03230

12. glutamate-5-semialdehyde dehydrogenase, EC 1.2.1.41
   L-Glutamate 5-phosphate + H+ + NADPH => L-Glutamate 5-semialdehyde + NADP+ + Phosphate  (boundary)
   Genes: RBRH_03177

13. glutamate N-acetyltransferase, EC 2.3.1.35
   N2-Acetyl-L-ornithine + L-Glutamate => N-Acetyl-L-glutamate + Ornithine  (boundary)
   Genes: RBRH_03246

14. ornithine carbamoyltransferase, EC 2.1.3.3
   Carbamoyl phosphate + Ornithine <=> L-Citrulline + H+ + Phosphate  (boundary)
   Genes: RBRH_03322

15. argininosuccinate synthase, EC 6.3.4.5
   L-Aspartate + ATP + L-Citrulline => AMP + N(omega)-(L-Arginino)succinate + H+ + Diphosphate  (boundary)
   Genes: RBRH_00290

16. argininosuccinate lyase, EC 4.3.2.1
   N(omega)-(L-Arginino)succinate <=> L-Arginine + Fumarate  (boundary)
   Genes: RBRH_03121

17. arginine decarboxylase, EC 4.1.1.19
   L-Arginine + H+ => Agmatine + CO2  (boundary)
   Genes: RBRH_03122

18. Ornithine Decarboxylase, EC 4.1.1.17
   H+ + Ornithine => CO2 + Putrescine  (boundary)
   Genes: RBRH_03122

19. spermidine synthase, EC 2.5.1.16
   S-Adenosylmethioninamine + Putrescine => 5-Methylthioadenosine + H+ + Spermidine  (boundary)
   Genes: RBRH_03188

20. pyrroline-5-carboxylate reductase, EC 1.5.1.2
   1-Pyrroline-5-carboxylate + 2 H+ + NADPH => NADP+ + L-Proline  (boundary)
   Genes: RBRH_01662

21. Proline dehydrogenase, EC 1.5.99.8
   FAD + L-Proline => 1-Pyrroline-5-carboxylate + FADH2 + H+  (boundary)
   Genes: RBRH_00839

22. Succinylarginine dihydrolase, EC 2.6.1.69
   2 H2O + 2 H+ + N2-Succinyl-L-arginine => CO2 + 2 Ammonium + N2-Succinyl-L-ornithine  (boundary)
   Genes: RBRH_04222

23. aminopeptidase (pro-gly), EC 3.4.11.2
   H2O + L-Prolinylglycine => Glycine + L-Proline  (boundary)
   Genes: RBRH_03150 or RBRH_00085 or RBRH_03936

24. acetylornithine deacetylase, EC 3.5.1.16
   N2-Acetyl-L-ornithine + H2O => Acetate + Ornithine  (boundary)
   Genes: RBRH_03397

25. carbamoyl-phosphate synthase (glutamine-hydrolysing), EC 6.3.5.5
   2 ATP + L-Glutamine + H2O + Bicarbonate => 2 ADP + Carbamoyl phosphate + L-Glutamate + 2 H+ + Phosphate  (boundary)
   Genes: RBRH_01107 and RBRH_01106

Genes: RBRH_00291, RBRH_02259, RBRH_00370, RBRH_03438, RBRH_03177, RBRH_00839, RBRH_01662, RBRH_03322, RBRH_00328, RBRH_03246, RBRH_03188, RBRH_00911, RBRH_04222, RBRH_03230, RBRH_00991, RBRH_02988, RBRH_03150, RBRH_00085, RBRH_03936, RBRH_03397, RBRH_03122, RBRH_03121, RBRH_00290, RBRH_01107, RBRH_01106